Glycosylphosphatidylinositol (GPI)-anchor biosynthesis in Homo sapiens
Subsystem of BtaSBML2964 (kaist-sbml/BtaSBML2964), a genome-scale metabolic model of Homo sapiens. It holds 31 reactions and 28 genes.

reaction | equation | compartment | EC | gene rule | PMID
MAR08378: dolichyl-beta-D-mannosyl-phosphate:protein-serine O-D-mannosyltransferase | dolichyl-phosphate + H+ + O-D-mannosylprotein <=> [protein]-L-serine + dolichyl-phosphate-D-mannose | cytosol | 2.4.1.109 | POMT1 and POMT2 | -
MAR08379 | PI pool + UDP-N-acetylglucosamine => H+ + N-acetyl-D-glucosaminylphosphatidylinositol + UDP | cytosol | 2.4.1.198 | (PIGP and PIGA and PIGC and PIGY and PIGQ and PIGH) or HERC3 or PYURF | -
MAR08380 | H2O + N-acetyl-D-glucosaminylphosphatidylinositol => 6-(alpha-D-glucosaminyl)-1-phosphatidyl-1D-myo-inositol + acetate | cytosol | 3.5.1.89 | PIGL | -
MAR08381 | 6-(alpha-D-glucosaminyl)-1-phosphatidyl-1D-myo-inositol + palmitoyl-CoA => CoA + glucosaminyl-acylphosphatidylinositol | cytosol | 2.3.-.- | PIGW | -
MAR07185 | PI pool + UDP-N-acetylglucosamine => H+ + N-acetyl-D-glucosaminylphosphatidylinositol + UDP | endoplasmic reticulum | 2.4.1.198 | (PIGP and PIGA and PIGC and PIGY and PIGQ and PIGH) or HERC3 or PYURF | -
MAR07186 | H2O + N-acetyl-D-glucosaminylphosphatidylinositol => 6-(alpha-D-glucosaminyl)-1-phosphatidyl-1D-myo-inositol + acetate | endoplasmic reticulum | 3.5.1.89 | PIGL | -
MAR07188: glycoprotein-phosphatidylinositol phosphatidohydrolase | 6-(alpha-D-glucosaminyl)-1-phosphatidyl-1D-myo-inositol + H2O => 6-(alpha-D-glucosaminyl)-1D-myo-inositol + 2 H+ + phosphatidate-LD-PI pool | endoplasmic reticulum | 3.1.4.50 | GPLD1 | -
MAR07187 | 6-(alpha-D-glucosaminyl)-1-phosphatidyl-1D-myo-inositol + palmitoyl-CoA => CoA + glucosaminyl-acylphosphatidylinositol | endoplasmic reticulum | 2.3.-.- | PIGW | -
MAR08383 | dolichyl-phosphate-D-mannose + glucosaminyl-acylphosphatidylinositol => dolichyl-phosphate + H+ + mgacpail heparan sulfate | endoplasmic reticulum | 2.4.1.- | PIGX and PIGM | -
MAR08384 | dolichyl-phosphate-D-mannose + mgacpail heparan sulfate => dolichyl-phosphate + H+ + m2gacpail heparan sulfate | endoplasmic reticulum | 2.4.1.- | PIGV | -
MAR08385 | dolichyl-phosphate-D-mannose + m2gacpail heparan sulfate => dolichyl-phosphate + H+ + m3gacpail heparan sulfate | endoplasmic reticulum | 2.4.1.- | PIGB | -
MAR08393 | m3gacpail heparan sulfate + PE-LD pool => 1,2-diacylglycerol-LD-PE pool + em3gacpail heparan sulfate | endoplasmic reticulum | - | PIGF and (PIGG or PIGO) | -
MAR08395 | em3gacpail heparan sulfate + PE-LD pool => 1,2-diacylglycerol-LD-PE pool + emem2gacpail heparan sulfate | endoplasmic reticulum | - | PIGG and PIGF | -
MAR08399 | emem2gacpail heparan sulfate + PE-LD pool => 1,2-diacylglycerol-LD-PE pool + gpi heparan sulfate | endoplasmic reticulum | 2.7.-.- | PIGN | -
MAR08404 | glycophosphatidylinositol-(GPI)-anchored-protein-precursor + gpi heparan sulfate => gpi_prot heparan sulfate + gpi_sig | endoplasmic reticulum | - | GPAA1 and PIGK and PIGS and PIGT and PIGU | -
MAR08405 | gpi_prot heparan sulfate + H2O => dgpi_prot heparan sulfate + H+ + palmitate | endoplasmic reticulum | 3.1.-.- | PGAP1 | -
MAR08397 | em3gacpail heparan sulfate + PE-LD pool => 1,2-diacylglycerol-LD-PE pool + em2emgacpail heparan sulfate | endoplasmic reticulum | 2.7.-.- | PIGN | -
MAR08390 | dolichyl-phosphate-D-mannose + em2emgacpail heparan sulfate => dolichyl-phosphate + H+ + mem2emgacpail heparan sulfate | endoplasmic reticulum | 2.4.1.- | PIGZ | -
MAR08407 | glycophosphatidylinositol-(GPI)-anchored-protein-precursor + mem2emgacpail heparan sulfate => gpi_sig + mem2emgacpail_prot heparan sulfate | endoplasmic reticulum | - | GPAA1 and PIGK and PIGS and PIGT and PIGU | -
MAR08398 | em2emgacpail heparan sulfate + PE-LD pool => 1,2-diacylglycerol-LD-PE pool + gpi heparan sulfate | endoplasmic reticulum | - | PIGG and PIGF | -
MAR08402 | em2emgacpail heparan sulfate + glycophosphatidylinositol-(GPI)-anchored-protein-precursor => em2emgacpail_prot heparan sulfate + gpi_sig | endoplasmic reticulum | - | GPAA1 and PIGK and PIGS and PIGT and PIGU | -
MAR08403 | em2emgacpail_prot heparan sulfate + H2O => dem2emgacpail_prot heparan sulfate + H+ + palmitate | endoplasmic reticulum | 3.1.-.- | PGAP1 | -
MAR08394 | m3gacpail heparan sulfate + PE-LD pool => 1,2-diacylglycerol-LD-PE pool + m2emgacpail heparan sulfate | endoplasmic reticulum | 2.7.-.- | PIGN | -
MAR08389 | dolichyl-phosphate-D-mannose + m2emgacpail heparan sulfate => dolichyl-phosphate + H+ + m3emgacpail heparan sulfate | endoplasmic reticulum | 2.4.1.- | PIGZ | -
MAR08401 | m3emgacpail heparan sulfate + PE-LD pool => 1,2-diacylglycerol-LD-PE pool + mem2emgacpail heparan sulfate | endoplasmic reticulum | - | PIGF and (PIGG or PIGO) | -
MAR08396 | m2emgacpail heparan sulfate + PE-LD pool => 1,2-diacylglycerol-LD-PE pool + em2emgacpail heparan sulfate | endoplasmic reticulum | - | PIGF and (PIGG or PIGO) | -
MAR08406 | glycophosphatidylinositol-(GPI)-anchored-protein-precursor + m3gacpail heparan sulfate => gpi_sig + m3gacpail_prot heparan sulfate | endoplasmic reticulum | - | GPAA1 and PIGK and PIGS and PIGT and PIGU | -
MAR08392 | m2gacpail heparan sulfate + PE-LD pool => 1,2-diacylglycerol-LD-PE pool + memgacpail heparan sulfate | endoplasmic reticulum | 2.7.-.- | PIGN | -
MAR08388 | dolichyl-phosphate-D-mannose + memgacpail heparan sulfate => dolichyl-phosphate + H+ + m2emgacpail heparan sulfate | endoplasmic reticulum | 2.4.1.- | PIGB | -
MAR08391 | mgacpail heparan sulfate + PE-LD pool => 1,2-diacylglycerol-LD-PE pool + emgacpail heparan sulfate | endoplasmic reticulum | 2.7.-.- | PIGN | -
MAR08387 | dolichyl-phosphate-D-mannose + emgacpail heparan sulfate => dolichyl-phosphate + H+ + memgacpail heparan sulfate | endoplasmic reticulum | 2.4.1.- | PIGV | -